Fatty acid synthesis in Bacillus cereus G9842 (part 1 of 2)
Subsystem of AGORA 1.03 Bacillus cereus G9842, a genome-scale metabolic model of Bacillus cereus G9842. It holds 141 reactions and 35 genes.

- 2-methylpropionyl-ACP,isobutyryl-ACP + H+ + Malonyl-[acyl-carrier protein] => 4-methyl-3-oxo-pentanoyl-ACP + acyl carrier protein + CO2 in the cytosol. 2-methylpropionyl-ACPmalonyl-[acyl-carrier-protein] C-acyltransferase (decarboxylating), encoded by (6666666.58845.peg.1676 or 6666666.58845.peg.1081) and 6666666.58845.peg.1082.
- 4-methyl-3-oxo-pentanoyl-ACP + H+ + NADPH <=> 4-methyl-3-hydroxy-pentanoyl-ACP + NADP+ in the cytosol. 4-methyl-3-oxo-pentanoyl-ACPNADP+ oxidoreductase, encoded by 6666666.58845.peg.3515 or 6666666.58845.peg.4046 or 6666666.58845.peg.3129 or 6666666.58845.peg.2167 or 6666666.58845.peg.3755 or 6666666.58845.peg.987 or 6666666.58845.peg.2671 or 6666666.58845.peg.1820 or 6666666.58845.peg.3874 or 6666666.58845.peg.1692 or 6666666.58845.peg.2403 or 6666666.58845.peg.4651.
- 4-methyl-3-hydroxy-pentanoyl-ACP => 4-methyl-trans-pent-2-enoyl-ACP + H2O in the cytosol. 4-methyl-3-hydroxy-pentanoyl-ACP hydro-lyase, encoded by 6666666.58845.peg.5285 or 6666666.58845.peg.2847.
- 4-methyl-trans-pent-2-enoyl-ACP + H+ + NADH => 4-methyl-pentanoyl-ACP + NAD+ in the cytosol. 4-methyl-trans-pent-2-enoyl-ACPNAD+ oxidoreductase (A-specific), encoded by 6666666.58845.peg.1125.
- 4-methyl-pentanoyl-ACP + H+ + Malonyl-[acyl-carrier protein] => 6-methyl-3-oxo-heptanoyl-ACP + acyl carrier protein + CO2 in the cytosol. 4-methyl-pentanoyl-ACPmalonyl-[acyl-carrier-protein] C-acyltransferase (decarboxylating), encoded by (6666666.58845.peg.1676 or 6666666.58845.peg.1081) and 6666666.58845.peg.1082.
- 6-methyl-3-oxo-heptanoyl-ACP + H+ + NADPH <=> 6-methyl-3-hydroxy-heptanoyl-ACP + NADP+ in the cytosol. 6-methyl-3-oxo-heptanoyl-ACPNADP+ oxidoreductase, encoded by 6666666.58845.peg.3515 or 6666666.58845.peg.4046 or 6666666.58845.peg.3129 or 6666666.58845.peg.2167 or 6666666.58845.peg.3755 or 6666666.58845.peg.987 or 6666666.58845.peg.2671 or 6666666.58845.peg.1820 or 6666666.58845.peg.3874 or 6666666.58845.peg.1692 or 6666666.58845.peg.2403 or 6666666.58845.peg.4651.
- 6-methyl-3-hydroxy-heptanoyl-ACP => 6-methyl-trans-hept-2-enoyl-ACP + H2O in the cytosol. 6-methyl-3-hydroxy-heptanoyl-ACP hydro-lyase, encoded by 6666666.58845.peg.5285 or 6666666.58845.peg.2847.
- 6-methyl-trans-hept-2-enoyl-ACP + H+ + NADH => 6-methyl-heptanoyl-ACP + NAD+ in the cytosol. 6-methyl-trans-hept-2-enoyl-ACPNAD+ oxidoreductase (A-specific), encoded by 6666666.58845.peg.1125.
- 6-methyl-heptanoyl-ACP + H+ + Malonyl-[acyl-carrier protein] => 8-methyl-3-oxo-nonanoyl-ACP + acyl carrier protein + CO2 in the cytosol. 6-methyl-heptanoyl-ACPmalonyl-[acyl-carrier-protein] C-acyltransferase (decarboxylating), encoded by (6666666.58845.peg.1676 or 6666666.58845.peg.1081) and 6666666.58845.peg.1082.
- 8-methyl-3-oxo-nonanoyl-ACP + H+ + NADPH <=> 8-methyl-3-hydroxy-nonanoyl-ACP + NADP+ in the cytosol. 8-methyl-3-oxo-nonanoyl-ACPNADP+ oxidoreductase, encoded by 6666666.58845.peg.3515 or 6666666.58845.peg.4046 or 6666666.58845.peg.3129 or 6666666.58845.peg.2167 or 6666666.58845.peg.3755 or 6666666.58845.peg.987 or 6666666.58845.peg.2671 or 6666666.58845.peg.1820 or 6666666.58845.peg.3874 or 6666666.58845.peg.1692 or 6666666.58845.peg.2403 or 6666666.58845.peg.4651.
- 8-methyl-3-hydroxy-nonanoyl-ACP => 8-methyl-trans-non-2-enoyl-ACP + H2O in the cytosol. 8-methyl-3-hydroxy-nonanoyl-ACP hydro-lyase, encoded by 6666666.58845.peg.5285 or 6666666.58845.peg.2847.
- 8-methyl-trans-non-2-enoyl-ACP + H+ + NADH => 8-methyl-nonanoyl-ACP + NAD+ in the cytosol. 8-methyl-trans-non-2-enoyl-ACPNAD+ oxidoreductase (A-specific), encoded by 6666666.58845.peg.1125.
- 8-methyl-nonanoyl-ACP + H+ + Malonyl-[acyl-carrier protein] => 10-methyl-3-oxo-undecanoyl-ACP + acyl carrier protein + CO2 in the cytosol. 8-methyl-nonanoyl-ACPmalonyl-[acyl-carrier-protein] C-acyltransferase (decarboxylating), encoded by (6666666.58845.peg.1676 or 6666666.58845.peg.1081) and 6666666.58845.peg.1082.
- 10-methyl-3-oxo-undecanoyl-ACP + H+ + NADPH <=> 10-methyl-3-hydroxy-undecanoyl-ACP + NADP+ in the cytosol. 10-methyl-3-oxo-undecanoyl-ACPNADP+ oxidoreductase, encoded by 6666666.58845.peg.3515 or 6666666.58845.peg.4046 or 6666666.58845.peg.3129 or 6666666.58845.peg.2167 or 6666666.58845.peg.3755 or 6666666.58845.peg.987 or 6666666.58845.peg.2671 or 6666666.58845.peg.1820 or 6666666.58845.peg.3874 or 6666666.58845.peg.1692 or 6666666.58845.peg.2403 or 6666666.58845.peg.4651.
- 10-methyl-3-hydroxy-undecanoyl-ACP => 10-methyl-trans-undec-2-enoyl-ACP + H2O in the cytosol. 10-methyl-3-hydroxy-undecanoyl-ACP hydro-lyase, encoded by 6666666.58845.peg.5285 or 6666666.58845.peg.2847.
- 10-methyl-trans-undec-2-enoyl-ACP + H+ + NADH => 10-methyl-undecanoyl-ACP + NAD+ in the cytosol. 10-methyl-trans-undec-2-enoyl-ACPNAD+ oxidoreductase (A-specific), encoded by 6666666.58845.peg.1125.
- 10-methyl-undecanoyl-ACP + H+ + Malonyl-[acyl-carrier protein] => 12-methyl-3-oxo-tridecanoyl-ACP + acyl carrier protein + CO2 in the cytosol. 10-methyl-undecanoyl-ACPmalonyl-[acyl-carrier-protein] C-acyltransferase (decarboxylating), encoded by (6666666.58845.peg.1676 or 6666666.58845.peg.1081) and 6666666.58845.peg.1082.
- 12-methyl-3-oxo-tridecanoyl-ACP + H+ + NADPH <=> 12-methyl-3-hydroxy-tridecanoyl-ACP + NADP+ in the cytosol. 12-methyl-3-oxo-tridecanoyl-ACPNADP+ oxidoreductase, encoded by 6666666.58845.peg.3515 or 6666666.58845.peg.4046 or 6666666.58845.peg.3129 or 6666666.58845.peg.2167 or 6666666.58845.peg.3755 or 6666666.58845.peg.987 or 6666666.58845.peg.2671 or 6666666.58845.peg.1820 or 6666666.58845.peg.3874 or 6666666.58845.peg.1692 or 6666666.58845.peg.2403 or 6666666.58845.peg.4651.
- 12-methyl-3-hydroxy-tridecanoyl-ACP => 12-methyl-trans-tridec-2-enoyl-ACP + H2O in the cytosol. 12-methyl-3-hydroxy-tridecanoyl-ACP hydro-lyase, encoded by 6666666.58845.peg.5285 or 6666666.58845.peg.2847.
- 12-methyl-trans-tridec-2-enoyl-ACP + H+ + NADH => 12-methyl-tridecanoyl-ACP + NAD+ in the cytosol. 12-methyl-trans-tridec-2-enoyl-ACPNAD+ oxidoreductase (A-specific), encoded by 6666666.58845.peg.1125.
- 12-methyl-tridecanoyl-ACP + H+ + Malonyl-[acyl-carrier protein] => 14-methyl-3-oxo-pentadecanoyl-ACP + acyl carrier protein + CO2 in the cytosol. 12-methyl-tridecanoyl-ACPmalonyl-[acyl-carrier-protein] C-acyltransferase (decarboxylating), encoded by (6666666.58845.peg.1676 or 6666666.58845.peg.1081) and 6666666.58845.peg.1082.
- 14-methyl-3-oxo-pentadecanoyl-ACP + H+ + NADPH <=> 14-methyl-3-hydroxy-pentadecanoyl-ACP + NADP+ in the cytosol. 14-methyl-3-oxo-pentadecanoyl-ACPNADP+ oxidoreductase, encoded by 6666666.58845.peg.3515 or 6666666.58845.peg.4046 or 6666666.58845.peg.3129 or 6666666.58845.peg.2167 or 6666666.58845.peg.3755 or 6666666.58845.peg.987 or 6666666.58845.peg.2671 or 6666666.58845.peg.1820 or 6666666.58845.peg.3874 or 6666666.58845.peg.1692 or 6666666.58845.peg.2403 or 6666666.58845.peg.4651.
- 14-methyl-3-hydroxy-pentadecanoyl-ACP => 14-methyl-trans-pentadec-2-enoyl-ACP + H2O in the cytosol. 14-methyl-3-hydroxy-pentadecanoyl-ACP hydro-lyase, encoded by 6666666.58845.peg.5285 or 6666666.58845.peg.2847.
- 14-methyl-trans-pentadec-2-enoyl-ACP + H+ + NADH => 14-methyl-pentadecanoyl-ACP + NAD+ in the cytosol. 14-methyl-trans-pentadec-2-enoyl-ACPNAD+ oxidoreductase (A-specific), encoded by 6666666.58845.peg.1125.
- acyl carrier protein + ATP + laurate => AMP + Dodecanoyl-ACP (n-C12:0ACP) + Diphosphate in the cytosol. acyl-[acyl-carrier-protein] synthetase  (n-C12:0) (EC 6.2.1.), no gene assigned.
- Dodecanoyl-ACP (n-C12:0ACP) + H+ + Malonyl-[acyl-carrier protein] => 3-Oxotetradecanoyl-[acyl-carrier protein] + acyl carrier protein + CO2 in the cytosol. 3-oxoacyl-[acyl-carrier-protein] synthase (n-C14:0) (EC 2.3.1.86), encoded by (6666666.58845.peg.1676 or 6666666.58845.peg.1081) and 6666666.58845.peg.1082.
- 3-Oxotetradecanoyl-[acyl-carrier protein] + H+ + NADPH <=> (R)-3-Hydroxytetradecanoyl-[acyl-carrier protein] + NADP+ in the cytosol. 3-oxoacyl-[acyl-carrier-protein] reductase (n-C14:0) (EC 1.1.1.100, 2.3.1.-, 2.3.1.85), encoded by 6666666.58845.peg.3515 or 6666666.58845.peg.4046 or 6666666.58845.peg.3129 or 6666666.58845.peg.2167 or 6666666.58845.peg.3755 or 6666666.58845.peg.987 or 6666666.58845.peg.2671 or 6666666.58845.peg.1820 or 6666666.58845.peg.3874 or 6666666.58845.peg.1692 or 6666666.58845.peg.2403 or 6666666.58845.peg.4651.
- (R)-3-Hydroxytetradecanoyl-[acyl-carrier protein] => H2O + trans-Tetradec-2-enoyl-[acyl-carrier protein] in the cytosol. 3-hydroxyacyl-[acyl-carrier-protein] dehydratase (n-C14:0) (EC 2.3.1.-, 2.3.1.85, 2.3.1.86), encoded by 6666666.58845.peg.5285 or 6666666.58845.peg.2847.
- H+ + NADH + trans-Tetradec-2-enoyl-[acyl-carrier protein] => Myristoyl-ACP (n-C14:0ACP) + NAD+ in the cytosol. enoyl-[acyl-carrier-protein] reductase (NADH) (n-C14:0) (EC 2.3.1.-), encoded by 6666666.58845.peg.1125.
- H+ + Malonyl-[acyl-carrier protein] + Myristoyl-ACP (n-C14:0ACP) => 3-Oxohexadecanoyl-[acyl-carrier protein] + acyl carrier protein + CO2 in the cytosol. 3-oxoacyl-[acyl-carrier-protein] synthase (n-C16:0) (EC 2.3.1.86), encoded by (6666666.58845.peg.1676 or 6666666.58845.peg.1081) and 6666666.58845.peg.1082.
- 3-Oxohexadecanoyl-[acyl-carrier protein] + H+ + NADPH <=> R-3-hydroxypalmitoyl-[acyl-carrier protein] + NADP+ in the cytosol. 3-oxoacyl-[acyl-carrier-protein] reductase (n-C16:0) (EC 1.1.1.100, 2.3.1.-, 2.3.1.85), encoded by 6666666.58845.peg.3515 or 6666666.58845.peg.4046 or 6666666.58845.peg.3129 or 6666666.58845.peg.2167 or 6666666.58845.peg.3755 or 6666666.58845.peg.987 or 6666666.58845.peg.2671 or 6666666.58845.peg.1820 or 6666666.58845.peg.3874 or 6666666.58845.peg.1692 or 6666666.58845.peg.2403 or 6666666.58845.peg.4651.
- R-3-hydroxypalmitoyl-[acyl-carrier protein] => H2O + trans-Hexadec-2-enoyl-[acyl-carrier protein] in the cytosol. 3-hydroxyacyl-[acyl-carrier-protein] dehydratase (n-C16:0) (EC 2.3.1.-, 2.3.1.85, 2.3.1.86), encoded by 6666666.58845.peg.5285 or 6666666.58845.peg.2847.
- H+ + NADH + trans-Hexadec-2-enoyl-[acyl-carrier protein] => NAD+ + Palmitoyl-ACP (n-C16:0ACP) in the cytosol. enoyl-[acyl-carrier-protein] reductase (NADH) (n-C16:0) (EC 1.3.1.9), encoded by 6666666.58845.peg.1125.
- H+ + Malonyl-[acyl-carrier protein] + Palmitoyl-ACP (n-C16:0ACP) => 3-Oxooctadecanoyl-[acyl-carrier protein] + acyl carrier protein + CO2 in the cytosol. 3-oxoacyl-[acyl-carrier-protein] synthase (n-C18:0) (EC 2.3.1.41), encoded by (6666666.58845.peg.1676 or 6666666.58845.peg.1081) and 6666666.58845.peg.1082.
- 3-Oxooctadecanoyl-[acyl-carrier protein] + H+ + NADPH <=> (R)-3-Hydroxyoctadecanoyl-[acyl-carrier protein] + NADP+ in the cytosol. 3-oxoacyl-[acyl-carrier-protein] reductase (n-C18:0) (EC 1.1.1.100), encoded by 6666666.58845.peg.3515 or 6666666.58845.peg.4046 or 6666666.58845.peg.3129 or 6666666.58845.peg.2167 or 6666666.58845.peg.3755 or 6666666.58845.peg.987 or 6666666.58845.peg.2671 or 6666666.58845.peg.1820 or 6666666.58845.peg.3874 or 6666666.58845.peg.1692 or 6666666.58845.peg.2403 or 6666666.58845.peg.4651.
- (R)-3-Hydroxyoctadecanoyl-[acyl-carrier protein] => H2O + trans-octadec-2-enoyl-[acyl-carrier protein] in the cytosol. 3-hydroxyacyl-[acyl-carrier-protein] dehydratase (n-C18:0) (EC 2.3.1.-, 4.2.1.-, 4.2.1.61), encoded by 6666666.58845.peg.5285 or 6666666.58845.peg.2847.
- H+ + NADH + trans-octadec-2-enoyl-[acyl-carrier protein] => NAD+ + Octadecanoyl-ACP (n-C18:0ACP) in the cytosol. enoyl-[acyl-carrier-protein] reductase (NADH) (n-C18:0) (EC 1.3.1.9), encoded by 6666666.58845.peg.1125.
- 2 H+ + Malonyl-[acyl-carrier protein] + Myristoyl-ACP (n-C14:0ACP) + NADPH => R-3-hydroxypalmitoyl-[acyl-carrier protein] + acyl carrier protein + CO2 + NADP+ in the cytosol. 3-hydroxy-palmetoyl-ACP synthesis, no gene assigned.
- 3-methylbutanoyl-ACP,isovaleryl-ACP + H+ + Malonyl-[acyl-carrier protein] => 5-methyl-3-oxo-hexanoyl-ACP + acyl carrier protein + CO2 in the cytosol. 3-methylbutanoyl-ACPmalonyl-[acyl-carrier-protein] C-acyltransferase (decarboxylating), encoded by (6666666.58845.peg.1676 or 6666666.58845.peg.1081) and 6666666.58845.peg.1082.
- 5-methyl-3-oxo-hexanoyl-ACP + H+ + NADPH <=> 5-methyl-3-hydroxy-hexanoyl-ACP + NADP+ in the cytosol. 5-methyl-3-oxo-hexanoyl-ACPNADP+ oxidoreductase, encoded by 6666666.58845.peg.3515 or 6666666.58845.peg.4046 or 6666666.58845.peg.3129 or 6666666.58845.peg.2167 or 6666666.58845.peg.3755 or 6666666.58845.peg.987 or 6666666.58845.peg.2671 or 6666666.58845.peg.1820 or 6666666.58845.peg.3874 or 6666666.58845.peg.1692 or 6666666.58845.peg.2403 or 6666666.58845.peg.4651.
- 5-methyl-3-hydroxy-hexanoyl-ACP => 5-methyl-trans-hex-2-enoyl-ACP + H2O in the cytosol. 5-methyl-3-hydroxy-hexanoyl-ACP hydro-lyase, encoded by 6666666.58845.peg.5285 or 6666666.58845.peg.2847.
- 5-methyl-trans-hex-2-enoyl-ACP + H+ + NADH => 5-methyl-hexanoyl-ACP + NAD+ in the cytosol. 5-methyl-trans-hex-2-enoyl-ACPNAD+ oxidoreductase (A-specific), encoded by 6666666.58845.peg.1125.
- 5-methyl-hexanoyl-ACP + H+ + Malonyl-[acyl-carrier protein] => 7-methyl-3-oxo-octanoyl-ACP + acyl carrier protein + CO2 in the cytosol. 5-methyl-hexanoyl-ACPmalonyl-[acyl-carrier-protein] C-acyltransferase (decarboxylating), encoded by (6666666.58845.peg.1676 or 6666666.58845.peg.1081) and 6666666.58845.peg.1082.
- 7-methyl-3-oxo-octanoyl-ACP + H+ + NADPH <=> 7-methyl-3-hydroxy-octanoyl-ACP + NADP+ in the cytosol. 7-methyl-3-oxo-octanoyl-ACPNADP+ oxidoreductase, encoded by 6666666.58845.peg.3515 or 6666666.58845.peg.4046 or 6666666.58845.peg.3129 or 6666666.58845.peg.2167 or 6666666.58845.peg.3755 or 6666666.58845.peg.987 or 6666666.58845.peg.2671 or 6666666.58845.peg.1820 or 6666666.58845.peg.3874 or 6666666.58845.peg.1692 or 6666666.58845.peg.2403 or 6666666.58845.peg.4651.
- 7-methyl-3-hydroxy-octanoyl-ACP => 7-methyl-trans-oct-2-enoyl-ACP + H2O in the cytosol. 7-methyl-3-hydroxy-octanoyl-ACP hydro-lyase, encoded by 6666666.58845.peg.5285 or 6666666.58845.peg.2847.
- 7-methyl-trans-oct-2-enoyl-ACP + H+ + NADH => 7-methyl-octanoyl-ACP + NAD+ in the cytosol. 7-methyl-trans-oct-2-enoyl-ACPNAD+ oxidoreductase (A-specific), encoded by 6666666.58845.peg.1125.
- 7-methyl-octanoyl-ACP + H+ + Malonyl-[acyl-carrier protein] => 9-methyl-3-oxo-decanoyl-ACP + acyl carrier protein + CO2 in the cytosol. 7-methyl-octanoyl-ACPmalonyl-[acyl-carrier-protein] C-acyltransferase (decarboxylating), encoded by (6666666.58845.peg.1676 or 6666666.58845.peg.1081) and 6666666.58845.peg.1082.
- 9-methyl-3-oxo-decanoyl-ACP + H+ + NADPH <=> 9-methyl-3-hydroxy-decanoyl-ACP + NADP+ in the cytosol. 9-methyl-3-oxo-decanoyl-ACPNADP+ oxidoreductase, encoded by 6666666.58845.peg.3515 or 6666666.58845.peg.4046 or 6666666.58845.peg.3129 or 6666666.58845.peg.2167 or 6666666.58845.peg.3755 or 6666666.58845.peg.987 or 6666666.58845.peg.2671 or 6666666.58845.peg.1820 or 6666666.58845.peg.3874 or 6666666.58845.peg.1692 or 6666666.58845.peg.2403 or 6666666.58845.peg.4651.
- 9-methyl-3-hydroxy-decanoyl-ACP => 9-methyl-trans-dec-2-enoyl-ACP + H2O in the cytosol. 9-methyl-3-hydroxy-decanoyl-ACP hydro-lyase, encoded by 6666666.58845.peg.5285 or 6666666.58845.peg.2847.
- 9-methyl-trans-dec-2-enoyl-ACP + H+ + NADH => 9-methyl-decanoyl-ACP + NAD+ in the cytosol. 9-methyl-trans-dec-2-enoyl-ACPNAD+ oxidoreductase (A-specific), encoded by 6666666.58845.peg.1125.
- 9-methyl-decanoyl-ACP + H+ + Malonyl-[acyl-carrier protein] => 11-methyl-3-oxo-dodecanoyl-ACP + acyl carrier protein + CO2 in the cytosol. 9-methyl-decanoyl-ACPmalonyl-[acyl-carrier-protein] C-acyltransferase (decarboxylating), encoded by (6666666.58845.peg.1676 or 6666666.58845.peg.1081) and 6666666.58845.peg.1082.
- 11-methyl-3-oxo-dodecanoyl-ACP + H+ + NADPH <=> 11-methyl-3-hydroxy-dodecanoyl-ACP + NADP+ in the cytosol. 11-methyl-3-oxo-dodecanoyl-ACPNADP+ oxidoreductase, encoded by 6666666.58845.peg.3515 or 6666666.58845.peg.4046 or 6666666.58845.peg.3129 or 6666666.58845.peg.2167 or 6666666.58845.peg.3755 or 6666666.58845.peg.987 or 6666666.58845.peg.2671 or 6666666.58845.peg.1820 or 6666666.58845.peg.3874 or 6666666.58845.peg.1692 or 6666666.58845.peg.2403 or 6666666.58845.peg.4651.
- 11-methyl-3-hydroxy-dodecanoyl-ACP => 11-methyl-trans-dodec-2-enoyl-ACP + H2O in the cytosol. 11-methyl-3-hydroxy-dodecanoyl-ACP hydro-lyase, encoded by 6666666.58845.peg.5285 or 6666666.58845.peg.2847.
- 11-methyl-trans-dodec-2-enoyl-ACP + H+ + NADH => 11-methyl-dodecanoyl-ACP + NAD+ in the cytosol. 11-methyl-trans-dodec-2-enoyl-ACPNAD+ oxidoreductase (A-specific), encoded by 6666666.58845.peg.1125.
- 11-methyl-dodecanoyl-ACP + H+ + Malonyl-[acyl-carrier protein] => 13-methyl-3-oxo-tetra-decanoyl-ACP + acyl carrier protein + CO2 in the cytosol. 11-methyl-dodecanoyl-ACPmalonyl-[acyl-carrier-protein] C-acyltransferase (decarboxylating), encoded by (6666666.58845.peg.1676 or 6666666.58845.peg.1081) and 6666666.58845.peg.1082.
- 13-methyl-3-oxo-tetra-decanoyl-ACP + H+ + NADPH <=> 13-methyl-3-hydroxy-tetra-decanoyl-ACP + NADP+ in the cytosol. 13-methyl-3-oxo-tetra-decanoyl-ACPNADP+ oxidoreductase, encoded by 6666666.58845.peg.3515 or 6666666.58845.peg.4046 or 6666666.58845.peg.3129 or 6666666.58845.peg.2167 or 6666666.58845.peg.3755 or 6666666.58845.peg.987 or 6666666.58845.peg.2671 or 6666666.58845.peg.1820 or 6666666.58845.peg.3874 or 6666666.58845.peg.1692 or 6666666.58845.peg.2403 or 6666666.58845.peg.4651.
- 13-methyl-3-hydroxy-tetra-decanoyl-ACP => 13-methyl-trans-tetra-dec-2-enoyl-ACP + H2O in the cytosol. 13-methyl-3-hydroxy-tetra-decanoyl-ACP hydro-lyase, encoded by 6666666.58845.peg.5285 or 6666666.58845.peg.2847.
- 13-methyl-trans-tetra-dec-2-enoyl-ACP + H+ + NADH => 13-methyl-tetra-decanoyl-ACP + NAD+ in the cytosol. 13-methyl-trans-tetra-dec-2-enoyl-ACPNAD+ oxidoreductase (A-specific), encoded by 6666666.58845.peg.1125.
- 13-methyl-tetra-decanoyl-ACP + H+ + Malonyl-[acyl-carrier protein] => 15-methyl-3-oxo-hexa-decanoyl-ACP + acyl carrier protein + CO2 in the cytosol. 13-methyl-tetra-decanoyl-ACPmalonyl-[acyl-carrier-protein] C-acyltransferase (decarboxylating), encoded by (6666666.58845.peg.1676 or 6666666.58845.peg.1081) and 6666666.58845.peg.1082.
- 15-methyl-3-oxo-hexa-decanoyl-ACP + H+ + NADPH <=> 15-methyl-3-hydroxy-hexa-decanoyl-ACP + NADP+ in the cytosol. 15-methyl-3-oxo-hexa-decanoyl-ACPNADP+ oxidoreductase, encoded by 6666666.58845.peg.3515 or 6666666.58845.peg.4046 or 6666666.58845.peg.3129 or 6666666.58845.peg.2167 or 6666666.58845.peg.3755 or 6666666.58845.peg.987 or 6666666.58845.peg.2671 or 6666666.58845.peg.1820 or 6666666.58845.peg.3874 or 6666666.58845.peg.1692 or 6666666.58845.peg.2403 or 6666666.58845.peg.4651.
- 15-methyl-3-hydroxy-hexa-decanoyl-ACP => 15-methyl-trans-hexa-dec-2-enoyl-ACP + H2O in the cytosol. 15-methyl-3-hydroxy-hexa-decanoyl-ACP hydro-lyase, encoded by 6666666.58845.peg.5285 or 6666666.58845.peg.2847.
- 15-methyl-trans-hexa-dec-2-enoyl-ACP + H+ + NADH => 15-methyl-hexa-decanoyl-ACP + NAD+ in the cytosol. 15-methyl-trans-hexa-dec-2-enoyl-ACPNAD+ oxidoreductase (A-specific), encoded by 6666666.58845.peg.1125.
- 2-methylbutanoyl-ACP,2-methylbutyryl-ACP + H+ + Malonyl-[acyl-carrier protein] => 4-methyl-3-oxo-hexanoyl-ACP + acyl carrier protein + CO2 in the cytosol. 4-methyl-3-oxo-hexanoyl-ACPmalonyl-[acyl-carrier-protein] C-acyltransferase (decarboxylating), encoded by (6666666.58845.peg.1676 or 6666666.58845.peg.1081) and 6666666.58845.peg.1082.
- 4-methyl-3-oxo-hexanoyl-ACP + H+ + NADPH <=> 4-methyl-3-hydroxy-hexanoyl-ACP + NADP+ in the cytosol. 4-methyl-3-oxo-hexanoyl-ACPNADP+ oxidoreductase, encoded by 6666666.58845.peg.3515 or 6666666.58845.peg.4046 or 6666666.58845.peg.3129 or 6666666.58845.peg.2167 or 6666666.58845.peg.3755 or 6666666.58845.peg.987 or 6666666.58845.peg.2671 or 6666666.58845.peg.1820 or 6666666.58845.peg.3874 or 6666666.58845.peg.1692 or 6666666.58845.peg.2403 or 6666666.58845.peg.4651.
- 4-methyl-3-hydroxy-hexanoyl-ACP => 4-methyl-trans-hex-2-enoyl-ACP + H2O in the cytosol. 4-methyl-3-hydroxy-hexanoyl-ACP hydro-lyase, encoded by 6666666.58845.peg.5285 or 6666666.58845.peg.2847.
- 4-methyl-trans-hex-2-enoyl-ACP + H+ + NADH => 4-methyl-hexanoyl-ACP + NAD+ in the cytosol. 4-methyl-trans-hex-2-enoyl-ACPNAD+ oxidoreductase (A-specific), encoded by 6666666.58845.peg.1125.
- 4-methyl-hexanoyl-ACP + H+ + Malonyl-[acyl-carrier protein] => 6-methyl-3-oxo-octanoyl-ACP + acyl carrier protein + CO2 in the cytosol. 4-methyl-hexanoyl-ACPmalonyl-[acyl-carrier-protein] C-acyltransferase (decarboxylating), encoded by (6666666.58845.peg.1676 or 6666666.58845.peg.1081) and 6666666.58845.peg.1082.
- 6-methyl-3-oxo-octanoyl-ACP + H+ + NADPH <=> 6-methyl-3-hydroxy-octanoyl-ACP + NADP+ in the cytosol. 6-methyl-3-oxo-octanoyl-ACPNADP+ oxidoreductase, encoded by 6666666.58845.peg.3515 or 6666666.58845.peg.4046 or 6666666.58845.peg.3129 or 6666666.58845.peg.2167 or 6666666.58845.peg.3755 or 6666666.58845.peg.987 or 6666666.58845.peg.2671 or 6666666.58845.peg.1820 or 6666666.58845.peg.3874 or 6666666.58845.peg.1692 or 6666666.58845.peg.2403 or 6666666.58845.peg.4651.
- 6-methyl-3-hydroxy-octanoyl-ACP => 6-methyl-trans-oct-2-enoyl-ACP + H2O in the cytosol. 6-methyl-3-hydroxy-octanoyl-ACP hydro-lyase, encoded by 6666666.58845.peg.5285 or 6666666.58845.peg.2847.
- 6-methyl-trans-oct-2-enoyl-ACP + H+ + NADH => 6-methyl-octanoyl-ACP + NAD+ in the cytosol. 6-methyl-trans-oct-2-enoyl-ACPNAD+ oxidoreductase (A-specific), encoded by 6666666.58845.peg.1125.